Pathway: Quorum sensing - Chlamydia trachomatis E/SotonE4
KEGG pathway ctre02024
Organism: Chlamydia trachomatis E/SotonE4 (Prokaryotes > Bacteria > Chlamydiota > Chlamydia)
Derived from the reference map by orthology, which does not show that the pathway is active here.
Class: Cellular Processes > Cellular community - prokaryotes

Genes
  SOTONE4_00222: inner membrane transporter YjeM [K20265]
  SOTONE4_00774: bifunctional diaminohydroxyphosphoribosylaminopyrimidine deaminase/5-amino-6-(5-phosphoribosylamino)uracil reductase [K11752; EC 3.5.4.26, 1.1.1.193]
  SOTONE4_00202: oligopeptide ABC transporter substrate-binding protein OppA [K15580]
  SOTONE4_00203: oligopeptide transporter permease [K15581]
  SOTONE4_00204: oligopeptide ABC transporter permease OppC [K15582]
  SOTONE4_00206: dipeptide transporter ATP-binding subunit [K15583]
  SOTONE4_00205: oligopeptide transporter ATP-binding component [K10823]
  SOTONE4_00141: putative ABC transporter periplasmic-binding protein [K02035]
  SOTONE4_00177: putative ABC transporter periplasmic-binding protein [K02035]
  SOTONE4_00507: putative ABC transporter periplasmic-binding protein [K02035]
  SOTONE4_00506: microcin C ABC transporter permease YejB [K02033]
  SOTONE4_00505: microcin C ABC transporter permease [K02034]
  SOTONE4_00733: oligopeptide transporter ATP-binding component [K02031]
  SOTONE4_00732: dipeptide transporter ATP-binding subunit [K02032]
  SOTONE4_00259: putative inner membrane protein translocase component YidC [K03217]
  SOTONE4_00473: bifunctional preprotein translocase subunit SecD/SecF [K12257]
  SOTONE4_00329: preprotein translocase subunit SecE [K03073]
  SOTONE4_00369: preprotein translocase subunit SecG [K03075]
  SOTONE4_00541: preprotein translocase subunit SecY [K03076]
  SOTONE4_00789: preprotein translocase subunit YajC [K03210]
  SOTONE4_00744: preprotein translocase subunit SecA [K03070; EC 7.4.2.8]
  SOTONE4_00876: signal recognition particle-docking protein FtsY [K03110]
  SOTONE4_00027: signal recognition particle protein [K03106; EC 3.6.5.4]
